The Consensus Genome-Scale Metabolic Model of Yeast (hongzhonglu/digital_cell_course): Glycerolipid metabolism (part 1 of 2)
Organism: Saccharomyces cerevisiae S288C
195 reactions and 23 genes.

1. alcohol dehydrogenase (glycerol, NADP), EC 1.1.1.-, 1.1.1.21
   D-glyceraldehyde + H+ + NADPH → glycerol + NADP(+)  (cytoplasm)
   Genes: YPR1 or GRE3
   Evidence: PMID 12210903
   KEGG R01041; MetaNetX MNXR95711

2. glycerol-3-phosphatase, EC 3.1.3.21
   glycerol 3-phosphate + H2O → glycerol + phosphate  (cytoplasm)
   Genes: GPP2 or GPP1
   KEGG R00841; MetaNetX MNXR99894

3. glycerol-3-phosphate acyltransferase (16:0), ER membrane, EC 2.3.1.15, 2.3.1.42
   2 H+ + palmitoyl-CoA + glycerol 3-phosphate → CoA + 1-acyl-sn-glycerol 3-phosphate (16:0)  (endoplasmic reticulum membrane)
   Genes: SCT1 or GPT2
   Evidence: PMID 22345606
   Note: model.S(1281,1000) curated (PR #222)

4. 1-acyl-sn-glycerol-3-phosphate acyltransferase (1-16:0, 2-16:1), ER membrane, EC 2.3.1.23, 2.3.1.51
   palmitoleoyl-CoA(4-) + 1-acyl-sn-glycerol 3-phosphate (16:0) → CoA + phosphatidate (1-16:0, 2-16:1)  (endoplasmic reticulum membrane)
   Genes: ALE1
   Evidence: PMID 22345606

5. PA phosphatase (1-16:0, 2-16:1), ER membrane, EC 3.1.3.4
   H2O + phosphatidate (1-16:0, 2-16:1) → 2 H+ + phosphate + diglyceride (1-16:0, 2-16:1)  (endoplasmic reticulum membrane)
   Genes: PAH1
   Evidence: PMID 22345606
   Note: model.S(1281,1036) curated (PR #222)

6. diacylglycerol acyltransferase (1-16:0, 2-16:1, 3-16:0), ER membrane, EC 2.3.1.20, 2.3.1.22, 2.3.1.26
   palmitoyl-CoA + diglyceride (1-16:0, 2-16:1) → CoA + triglyceride (1-16:0, 2-16:1, 3-16:0)  (endoplasmic reticulum membrane)
   Genes: ARE1 or ARE2 or DGA1
   Evidence: PMID 22345606

7. diacylglycerol acyltransferase (1-16:0, 2-16:1, 3-16:1), ER membrane, EC 2.3.1.20, 2.3.1.22, 2.3.1.26
   palmitoleoyl-CoA(4-) + diglyceride (1-16:0, 2-16:1) → CoA + triglyceride (1-16:0, 2-16:1, 3-16:1)  (endoplasmic reticulum membrane)
   Genes: ARE1 or ARE2 or DGA1
   Evidence: PMID 22345606

8. diacylglycerol acyltransferase (1-16:0, 2-16:1, 3-18:0), ER membrane, EC 2.3.1.20, 2.3.1.22, 2.3.1.26
   stearoyl-CoA + diglyceride (1-16:0, 2-16:1) → CoA + triglyceride (1-16:0, 2-16:1, 3-18:0)  (endoplasmic reticulum membrane)
   Genes: ARE1 or ARE2 or DGA1
   Evidence: PMID 22345606

9. diacylglycerol acyltransferase (1-16:0, 2-16:1, 3-18:1), ER membrane, EC 2.3.1.20, 2.3.1.22, 2.3.1.26
   oleoyl-CoA + diglyceride (1-16:0, 2-16:1) → CoA + triglyceride (1-16:0, 2-16:1, 3-18:1)  (endoplasmic reticulum membrane)
   Genes: ARE1 or ARE2 or DGA1
   Evidence: PMID 22345606

10. 1-acyl-sn-glycerol-3-phosphate acyltransferase (1-16:0, 2-18:1), ER membrane, EC 2.3.1.23, 2.3.1.51
   oleoyl-CoA + 1-acyl-sn-glycerol 3-phosphate (16:0) → CoA + phosphatidate (1-16:0, 2-18:1)  (endoplasmic reticulum membrane)
   Genes: SLC1 or ALE1
   Evidence: PMID 22345606

11. PA phosphatase (1-16:0, 2-18:1), ER membrane, EC 3.1.3.4
   H2O + phosphatidate (1-16:0, 2-18:1) → 2 H+ + phosphate + diglyceride (1-16:0, 2-18:1)  (endoplasmic reticulum membrane)
   Genes: PAH1
   Evidence: PMID 22345606
   Note: model.S(1281,1037) curated (PR #222)

12. diacylglycerol acyltransferase (1-16:0, 2-18:1, 3-16:0), ER membrane, EC 2.3.1.20, 2.3.1.22, 2.3.1.26
   palmitoyl-CoA + diglyceride (1-16:0, 2-18:1) → CoA + triglyceride (1-16:0, 2-18:1, 3-16:0)  (endoplasmic reticulum membrane)
   Genes: ARE1 or ARE2 or DGA1
   Evidence: PMID 22345606

13. diacylglycerol acyltransferase (1-16:0, 2-18:1, 3-16:1), ER membrane, EC 2.3.1.20, 2.3.1.22, 2.3.1.26
   palmitoleoyl-CoA(4-) + diglyceride (1-16:0, 2-18:1) → CoA + triglyceride (1-16:0, 2-18:1, 3-16:1)  (endoplasmic reticulum membrane)
   Genes: ARE1 or ARE2 or DGA1
   Evidence: PMID 22345606

14. PC (1-18:0, 2-16:1) diacylglycerol (1-16:0, 2-18:1) acyltransferase, ER membrane, EC 2.3.1.158
   diglyceride (1-16:0, 2-18:1) + phosphatidylcholine (1-18:0, 2-16:1) ⇌ triglyceride (1-16:0, 2-18:1, 3-16:1) + 1-acylglycerophosphocholine (18:0)  (endoplasmic reticulum membrane)
   Genes: LRO1
   Evidence: PMID 22345606

15. PC (1-18:0, 2-18:1) diacylglycerol (1-18:1, 2-16:1) acyltransferase, ER membrane, EC 2.3.1.158
   diglyceride (1-18:1, 2-16:1) + phosphatidylcholine (1-18:0, 2-18:1) ⇌ triglyceride (1-18:1, 2-16:1, 3-18:1) + 1-acylglycerophosphocholine (18:0)  (endoplasmic reticulum membrane)
   Genes: LRO1
   Evidence: PMID 22345606

16. diacylglycerol acyltransferase (1-16:0, 2-18:1, 3-18:0), ER membrane, EC 2.3.1.20, 2.3.1.22, 2.3.1.26
   stearoyl-CoA + diglyceride (1-16:0, 2-18:1) → CoA + triglyceride (1-16:0, 2-18:1, 3-18:0)  (endoplasmic reticulum membrane)
   Genes: ARE1 or ARE2 or DGA1
   Evidence: PMID 22345606

17. diacylglycerol acyltransferase (1-16:0, 2-18:1, 3-18:1), ER membrane, EC 2.3.1.20, 2.3.1.22, 2.3.1.26
   oleoyl-CoA + diglyceride (1-16:0, 2-18:1) → CoA + triglyceride (1-16:0, 2-18:1, 3-18:1)  (endoplasmic reticulum membrane)
   Genes: ARE1 or ARE2 or DGA1
   Evidence: PMID 22345606

18. glycerol-3-phosphate acyltransferase (16:1), ER membrane, EC 2.3.1.15, 2.3.1.42
   2 H+ + palmitoleoyl-CoA(4-) + glycerol 3-phosphate → CoA + 1-acyl-sn-glycerol 3-phosphate (16:1)  (endoplasmic reticulum membrane)
   Genes: SCT1 or GPT2
   Evidence: PMID 22345606
   Note: model.S(1281,1001) curated (PR #222)

19. 1-acyl-sn-glycerol-3-phosphate acyltransferase (1-16:1, 2-16:1), ER membrane, EC 2.3.1.23, 2.3.1.51
   palmitoleoyl-CoA(4-) + 1-acyl-sn-glycerol 3-phosphate (16:1) → CoA + phosphatidate (1-16:1, 2-16:1)  (endoplasmic reticulum membrane)
   Genes: ALE1
   Evidence: PMID 22345606

20. PA phosphatase (1-16:1, 2-16:1), ER membrane, EC 3.1.3.4
   H2O + phosphatidate (1-16:1, 2-16:1) → 2 H+ + phosphate + diglyceride (1-16:1, 2-16:1)  (endoplasmic reticulum membrane)
   Genes: PAH1
   Evidence: PMID 22345606
   Note: model.S(1281,1038) curated (PR #222)

21. diacylglycerol acyltransferase (1-16:1, 2-16:1, 3-16:0), ER membrane, EC 2.3.1.20, 2.3.1.22, 2.3.1.26
   palmitoyl-CoA + diglyceride (1-16:1, 2-16:1) → CoA + triglyceride (1-16:1, 2-16:1, 3-16:0)  (endoplasmic reticulum membrane)
   Genes: ARE1 or ARE2 or DGA1
   Evidence: PMID 22345606

22. diacylglycerol acyltransferase (1-16:1, 2-16:1, 3-16:1), ER membrane, EC 2.3.1.20, 2.3.1.22, 2.3.1.26
   palmitoleoyl-CoA(4-) + diglyceride (1-16:1, 2-16:1) → CoA + triglyceride (1-16:1, 2-16:1, 3-16:1)  (endoplasmic reticulum membrane)
   Genes: ARE1 or ARE2 or DGA1
   Evidence: PMID 22345606

23. diacylglycerol acyltransferase (1-16:1, 2-16:1, 3-18:0), ER membrane, EC 2.3.1.20, 2.3.1.22, 2.3.1.26
   stearoyl-CoA + diglyceride (1-16:1, 2-16:1) → CoA + triglyceride (1-16:1, 2-16:1, 3-18:0)  (endoplasmic reticulum membrane)
   Genes: ARE1 or ARE2 or DGA1
   Evidence: PMID 22345606

24. diacylglycerol acyltransferase (1-16:1, 2-16:1, 3-18:1), ER membrane, EC 2.3.1.20, 2.3.1.22, 2.3.1.26
   oleoyl-CoA + diglyceride (1-16:1, 2-16:1) → CoA + triglyceride (1-16:1, 2-16:1, 3-18:1)  (endoplasmic reticulum membrane)
   Genes: ARE1 or ARE2 or DGA1
   Evidence: PMID 22345606

25. PE (1-18:0, 2-18:1) diacylglycerol (1-16:1, 2-16:1) acyltransferase, ER membrane, EC 2.3.1.158
   diglyceride (1-16:1, 2-16:1) + phosphatidylethanolamine (1-18:0, 2-18:1) ⇌ triglyceride (1-16:1, 2-16:1, 3-18:1) + 1-acylglycerophosphoethanolamine (18:0)  (endoplasmic reticulum membrane)
   Genes: LRO1
   Evidence: PMID 22345606

26. PC (1-16:0, 2-18:1) diacylglycerol (1-16:1, 2-16:1) acyltransferase, ER membrane, EC 2.3.1.158
   diglyceride (1-16:1, 2-16:1) + phosphatidylcholine (1-16:0, 2-18:1) ⇌ triglyceride (1-16:1, 2-16:1, 3-18:1) + 1-acylglycerophosphocholine (16:0)  (endoplasmic reticulum membrane)
   Genes: LRO1
   Evidence: PMID 22345606

27. PC (1-18:1, 2-18:1) diacylglycerol (1-16:1, 2-16:1) acyltransferase, ER membrane, EC 2.3.1.158
   diglyceride (1-16:1, 2-16:1) + phosphatidylcholine (1-18:1, 2-18:1) ⇌ triglyceride (1-16:1, 2-16:1, 3-18:1) + 1-acylglycerophosphocholine (18:1)  (endoplasmic reticulum membrane)
   Genes: LRO1
   Evidence: PMID 22345606

28. PC (1-18:1, 2-16:1) diacylglycerol (1-18:1, 2-18:1) acyltransferase, ER membrane, EC 2.3.1.158
   diglyceride (1-18:1, 2-18:1) + phosphatidylcholine (1-18:1, 2-16:1) ⇌ triglyceride (1-18:1, 2-18:1, 3-16:1) + 1-acylglycerophosphocholine (18:1)  (endoplasmic reticulum membrane)
   Genes: LRO1
   Evidence: PMID 22345606

29. 1-acyl-sn-glycerol-3-phosphate acyltransferase (1-16:1, 2-18:1), ER membrane, EC 2.3.1.23, 2.3.1.51
   oleoyl-CoA + 1-acyl-sn-glycerol 3-phosphate (16:1) → CoA + phosphatidate (1-16:1, 2-18:1)  (endoplasmic reticulum membrane)
   Genes: SLC1 or ALE1
   Evidence: PMID 22345606

30. PA phosphatase (1-16:1, 2-18:1), ER membrane, EC 3.1.3.4
   H2O + phosphatidate (1-16:1, 2-18:1) → 2 H+ + phosphate + diglyceride (1-16:1, 2-18:1)  (endoplasmic reticulum membrane)
   Genes: PAH1
   Evidence: PMID 22345606
   Note: model.S(1281,1039) curated (PR #222)

31. diacylglycerol acyltransferase (1-16:1, 2-18:1, 3-16:0), ER membrane, EC 2.3.1.20, 2.3.1.22, 2.3.1.26
   palmitoyl-CoA + diglyceride (1-16:1, 2-18:1) → CoA + triglyceride (1-16:1, 2-18:1, 3-16:0)  (endoplasmic reticulum membrane)
   Genes: ARE1 or ARE2 or DGA1
   Evidence: PMID 22345606

32. diacylglycerol acyltransferase (1-16:1, 2-18:1, 3-16:1), ER membrane, EC 2.3.1.20, 2.3.1.22, 2.3.1.26
   palmitoleoyl-CoA(4-) + diglyceride (1-16:1, 2-18:1) → CoA + triglyceride (1-16:1, 2-18:1, 3-16:1)  (endoplasmic reticulum membrane)
   Genes: ARE1 or ARE2 or DGA1
   Evidence: PMID 22345606

33. diacylglycerol acyltransferase (1-16:1, 2-18:1, 3-18:0), ER membrane, EC 2.3.1.20, 2.3.1.22, 2.3.1.26
   stearoyl-CoA + diglyceride (1-16:1, 2-18:1) → CoA + triglyceride (1-16:1, 2-18:1, 3-18:0)  (endoplasmic reticulum membrane)
   Genes: ARE1 or ARE2 or DGA1
   Evidence: PMID 22345606

34. diacylglycerol acyltransferase (1-16:1, 2-18:1, 3-18:1), ER membrane, EC 2.3.1.20, 2.3.1.22, 2.3.1.26
   oleoyl-CoA + diglyceride (1-16:1, 2-18:1) → CoA + triglyceride (1-16:1, 2-18:1, 3-18:1)  (endoplasmic reticulum membrane)
   Genes: ARE1 or ARE2 or DGA1
   Evidence: PMID 22345606

35. glycerol-3-phosphate acyltransferase (18:0), ER membrane, EC 2.3.1.15, 2.3.1.42
   2 H+ + stearoyl-CoA + glycerol 3-phosphate → CoA + 1-acyl-sn-glycerol 3-phosphate (18:0)  (endoplasmic reticulum membrane)
   Genes: GPT2
   Evidence: PMID 22345606
   Note: model.S(1281,1002) curated (PR #222)

36. 1-acyl-sn-glycerol-3-phosphate acyltransferase (1-18:0, 2-16:1), ER membrane, EC 2.3.1.23, 2.3.1.51
   palmitoleoyl-CoA(4-) + 1-acyl-sn-glycerol 3-phosphate (18:0) → CoA + phosphatidate (1-18:0, 2-16:1)  (endoplasmic reticulum membrane)
   Genes: ALE1
   Evidence: PMID 22345606

37. PA phosphatase (1-18:0, 2-16:1), ER membrane, EC 3.1.3.4
   H2O + phosphatidate (1-18:0, 2-16:1) → 2 H+ + phosphate + diglyceride (1-18:0, 2-16:1)  (endoplasmic reticulum membrane)
   Genes: PAH1
   Evidence: PMID 22345606
   Note: model.S(1281,1040) curated (PR #222)

38. diacylglycerol acyltransferase (1-18:0, 2-16:1, 3-16:0), ER membrane, EC 2.3.1.20, 2.3.1.22, 2.3.1.26
   palmitoyl-CoA + diglyceride (1-18:0, 2-16:1) → CoA + triglyceride (1-18:0, 2-16:1, 3-16:0)  (endoplasmic reticulum membrane)
   Genes: ARE1 or ARE2 or DGA1
   Evidence: PMID 22345606

39. diacylglycerol acyltransferase (1-18:0, 2-16:1, 3-16:1), ER membrane, EC 2.3.1.20, 2.3.1.22, 2.3.1.26
   palmitoleoyl-CoA(4-) + diglyceride (1-18:0, 2-16:1) → CoA + triglyceride (1-18:0, 2-16:1, 3-16:1)  (endoplasmic reticulum membrane)
   Genes: ARE1 or ARE2 or DGA1
   Evidence: PMID 22345606

40. diacylglycerol acyltransferase (1-18:0, 2-16:1, 3-18:0), ER membrane, EC 2.3.1.20, 2.3.1.22, 2.3.1.26
   stearoyl-CoA + diglyceride (1-18:0, 2-16:1) → CoA + triglyceride (1-18:0, 2-16:1, 3-18:0)  (endoplasmic reticulum membrane)
   Genes: ARE1 or ARE2 or DGA1
   Evidence: PMID 22345606

41. diacylglycerol acyltransferase (1-18:0, 2-16:1, 3-18:1), ER membrane, EC 2.3.1.20, 2.3.1.22, 2.3.1.26
   oleoyl-CoA + diglyceride (1-18:0, 2-16:1) → CoA + triglyceride (1-18:0, 2-16:1, 3-18:1)  (endoplasmic reticulum membrane)
   Genes: ARE1 or ARE2 or DGA1
   Evidence: PMID 22345606

42. 1-acyl-sn-glycerol-3-phosphate acyltransferase (1-18:0, 2-18:1), ER membrane, EC 2.3.1.23, 2.3.1.51
   oleoyl-CoA + 1-acyl-sn-glycerol 3-phosphate (18:0) → CoA + phosphatidate (1-18:0, 2-18:1)  (endoplasmic reticulum membrane)
   Genes: SLC1 or ALE1
   Evidence: PMID 22345606

43. PA phosphatase (1-18:0, 2-18:1), ER membrane, EC 3.1.3.4
   H2O + phosphatidate (1-18:0, 2-18:1) → 2 H+ + phosphate + diglyceride (1-18:0, 2-18:1)  (endoplasmic reticulum membrane)
   Genes: PAH1
   Evidence: PMID 22345606
   Note: model.S(1281,1041) curated (PR #222)

44. diacylglycerol acyltransferase (1-18:0, 2-18:1, 3-16:0), ER membrane, EC 2.3.1.20, 2.3.1.22, 2.3.1.26
   palmitoyl-CoA + diglyceride (1-18:0, 2-18:1) → CoA + triglyceride (1-18:0, 2-18:1, 3-16:0)  (endoplasmic reticulum membrane)
   Genes: ARE1 or ARE2 or DGA1
   Evidence: PMID 22345606

45. diacylglycerol acyltransferase (1-18:0, 2-18:1, 3-16:1), ER membrane, EC 2.3.1.20, 2.3.1.22, 2.3.1.26
   palmitoleoyl-CoA(4-) + diglyceride (1-18:0, 2-18:1) → CoA + triglyceride (1-18:0, 2-18:1, 3-16:1)  (endoplasmic reticulum membrane)
   Genes: ARE1 or ARE2 or DGA1
   Evidence: PMID 22345606

46. diacylglycerol acyltransferase (1-18:0, 2-18:1, 3-18:0), ER membrane, EC 2.3.1.20, 2.3.1.22, 2.3.1.26
   stearoyl-CoA + diglyceride (1-18:0, 2-18:1) → CoA + triglyceride (1-18:0, 2-18:1, 3-18:0)  (endoplasmic reticulum membrane)
   Genes: ARE1 or ARE2 or DGA1
   Evidence: PMID 22345606

47. diacylglycerol acyltransferase (1-18:0, 2-18:1, 3-18:1), ER membrane, EC 2.3.1.20, 2.3.1.22, 2.3.1.26
   oleoyl-CoA + diglyceride (1-18:0, 2-18:1) → CoA + triglyceride (1-18:0, 2-18:1, 3-18:1)  (endoplasmic reticulum membrane)
   Genes: ARE1 or ARE2 or DGA1
   Evidence: PMID 22345606

48. glycerol-3-phosphate acyltransferase (18:1), ER membrane, EC 2.3.1.15, 2.3.1.42
   2 H+ + oleoyl-CoA + glycerol 3-phosphate → CoA + 1-acyl-sn-glycerol 3-phosphate (18:1)  (endoplasmic reticulum membrane)
   Genes: GPT2
   Evidence: PMID 22345606
   Note: model.S(1281,1003) curated (PR #222)

49. 1-acyl-sn-glycerol-3-phosphate acyltransferase (1-18:1, 2-18:1), ER membrane, EC 2.3.1.23, 2.3.1.51
   oleoyl-CoA + 1-acyl-sn-glycerol 3-phosphate (18:1) → CoA + phosphatidate (1-18:1, 2-18:1)  (endoplasmic reticulum membrane)
   Genes: SLC1 or ALE1
   Evidence: PMID 22345606

50. PA phosphatase (1-18:1, 2-18:1), ER membrane, EC 3.1.3.4
   H2O + phosphatidate (1-18:1, 2-18:1) → 2 H+ + phosphate + diglyceride (1-18:1, 2-18:1)  (endoplasmic reticulum membrane)
   Genes: PAH1
   Evidence: PMID 22345606
   Note: model.S(1281,1043) curated (PR #222)

51. diacylglycerol acyltransferase (1-18:1, 2-18:1, 3-16:0), ER membrane, EC 2.3.1.20, 2.3.1.22, 2.3.1.26
   palmitoyl-CoA + diglyceride (1-18:1, 2-18:1) → CoA + triglyceride (1-18:1, 2-18:1, 3-16:0)  (endoplasmic reticulum membrane)
   Genes: ARE1 or ARE2 or DGA1
   Evidence: PMID 22345606

52. diacylglycerol acyltransferase (1-18:1, 2-18:1, 3-16:1), ER membrane, EC 2.3.1.20, 2.3.1.22, 2.3.1.26
   palmitoleoyl-CoA(4-) + diglyceride (1-18:1, 2-18:1) → CoA + triglyceride (1-18:1, 2-18:1, 3-16:1)  (endoplasmic reticulum membrane)
   Genes: ARE1 or ARE2 or DGA1
   Evidence: PMID 22345606

53. diacylglycerol acyltransferase (1-18:1, 2-18:1, 3-18:0), ER membrane, EC 2.3.1.20, 2.3.1.22, 2.3.1.26
   stearoyl-CoA + diglyceride (1-18:1, 2-18:1) → CoA + triglyceride (1-18:1, 2-18:1, 3-18:0)  (endoplasmic reticulum membrane)
   Genes: ARE1 or ARE2 or DGA1
   Evidence: PMID 22345606

54. diacylglycerol acyltransferase (1-18:1, 2-18:1, 3-18:1), ER membrane, EC 2.3.1.20, 2.3.1.22, 2.3.1.26
   oleoyl-CoA + diglyceride (1-18:1, 2-18:1) → CoA + triglyceride (1-18:1, 2-18:1, 3-18:1)  (endoplasmic reticulum membrane)
   Genes: ARE1 or ARE2 or DGA1
   Evidence: PMID 22345606

55. dihydroxyacetone phosphate acyltransferase (16:0), ER membrane, EC 2.3.1.15, 2.3.1.42
   2 H+ + palmitoyl-CoA + dihydroxyacetone phosphate → CoA + acylglycerone phosphate (16:0)  (endoplasmic reticulum membrane)
   Genes: SCT1 or GPT2
   Evidence: PMID 22345606
   Note: model.S(1281,1004) curated (PR #222)

56. dihydroxyacetone phosphate acyltransferase (16:1), ER membrane, EC 2.3.1.15, 2.3.1.42
   2 H+ + palmitoleoyl-CoA(4-) + dihydroxyacetone phosphate → CoA + acylglycerone phosphate (16:1)  (endoplasmic reticulum membrane)
   Genes: SCT1 or GPT2
   Evidence: PMID 22345606
   Note: model.S(1281,1005) curated (PR #222)

57. dihydroxyacetone phosphate acyltransferase (18:0), ER membrane, EC 2.3.1.15, 2.3.1.42
   2 H+ + stearoyl-CoA + dihydroxyacetone phosphate → CoA + acylglycerone phosphate (18:0)  (endoplasmic reticulum membrane)
   Genes: GPT2
   Evidence: PMID 22345606
   Note: model.S(1281,1006) curated (PR #222)

58. dihydroxyacetone phosphate acyltransferase (18:1), ER membrane, EC 2.3.1.15, 2.3.1.42
   2 H+ + oleoyl-CoA + dihydroxyacetone phosphate → CoA + acylglycerone phosphate (18:1)  (endoplasmic reticulum membrane)
   Genes: GPT2
   Evidence: PMID 22345606
   Note: model.S(1281,1007) curated (PR #222)

59. glycerol-3-phosphate acyltransferase (16:0), lipid particle, EC 2.3.1.15, 2.3.1.42
   glycerol 3-phosphate [lipid particle] + 2 H+ [endoplasmic reticulum membrane] + palmitoyl-CoA [lipid particle] → CoA [lipid particle] + 1-acyl-sn-glycerol 3-phosphate (16:0) [lipid particle]
   Genes: GPT2
   Evidence: PMID 22345606
   Note: model.S(1281,1008) curated (PR #222)

60. 1-acyl-sn-glycerol-3-phosphate acyltransferase (1-16:0, 2-18:1), lipid particle, EC 2.3.1.51, 3.1.1.3
   oleoyl-CoA + 1-acyl-sn-glycerol 3-phosphate (16:0) → CoA + phosphatidate (1-16:0, 2-18:1)  (lipid particle)
   Genes: SLC1 or TGL4 or TGL5
   Evidence: PMID 22345606

61. glycerol-3-phosphate acyltransferase (16:1), lipid particle, EC 2.3.1.15, 2.3.1.42
   glycerol 3-phosphate [lipid particle] + 2 H+ [endoplasmic reticulum membrane] + palmitoleoyl-CoA(4-) [lipid particle] → CoA [lipid particle] + 1-acyl-sn-glycerol 3-phosphate (16:1) [lipid particle]
   Genes: GPT2
   Evidence: PMID 22345606
   Note: model.S(1281,1009) curated (PR #222)

62. 1-acyl-sn-glycerol-3-phosphate acyltransferase (1-16:1, 2-18:1), lipid particle, EC 2.3.1.51, 3.1.1.3
   oleoyl-CoA + 1-acyl-sn-glycerol 3-phosphate (16:1) → CoA + phosphatidate (1-16:1, 2-18:1)  (lipid particle)
   Genes: SLC1 or TGL4 or TGL5
   Evidence: PMID 22345606

63. glycerol-3-phosphate acyltransferase (18:0), lipid particle, EC 2.3.1.15, 2.3.1.42
   glycerol 3-phosphate [lipid particle] + 2 H+ [endoplasmic reticulum membrane] + stearoyl-CoA [lipid particle] → CoA [lipid particle] + 1-acyl-sn-glycerol 3-phosphate (18:0) [lipid particle]
   Genes: GPT2
   Evidence: PMID 22345606
   Note: model.S(1281,1010) curated (PR #222)

64. 1-acyl-sn-glycerol-3-phosphate acyltransferase (1-18:0, 2-18:1), lipid particle, EC 2.3.1.51, 3.1.1.3
   oleoyl-CoA + 1-acyl-sn-glycerol 3-phosphate (18:0) → CoA + phosphatidate (1-18:0, 2-18:1)  (lipid particle)
   Genes: SLC1 or TGL4 or TGL5
   Evidence: PMID 22345606

65. glycerol-3-phosphate acyltransferase (18:1), lipid particle, EC 2.3.1.15, 2.3.1.42
   glycerol 3-phosphate [lipid particle] + 2 H+ [endoplasmic reticulum membrane] + oleoyl-CoA [lipid particle] → CoA [lipid particle] + 1-acyl-sn-glycerol 3-phosphate (18:1) [lipid particle]
   Genes: GPT2
   Evidence: PMID 22345606
   Note: model.S(1281,1011) curated (PR #222)

66. 1-acyl-sn-glycerol-3-phosphate acyltransferase (1-18:1, 2-18:1), lipid particle, EC 2.3.1.51, 3.1.1.3
   oleoyl-CoA + 1-acyl-sn-glycerol 3-phosphate (18:1) → CoA + phosphatidate (1-18:1, 2-18:1)  (lipid particle)
   Genes: SLC1 or TGL4 or TGL5
   Evidence: PMID 22345606

67. dihydroxyacetone phosphate acyltransferase (16:0), lipid particle, EC 2.3.1.15, 2.3.1.42
   dihydroxyacetone phosphate + 2 H+ + palmitoyl-CoA → CoA + acylglycerone phosphate (16:0)  (lipid particle)
   Genes: GPT2
   Evidence: PMID 22345606
   Note: model.S(605,1012) curated (PR #222)

68. dihydroxyacetone phosphate acyltransferase (16:1), lipid particle, EC 2.3.1.15, 2.3.1.42
   dihydroxyacetone phosphate + 2 H+ + palmitoleoyl-CoA(4-) → CoA + acylglycerone phosphate (16:1)  (lipid particle)
   Genes: GPT2
   Evidence: PMID 22345606
   Note: model.S(605,1013) curated (PR #222)

69. dihydroxyacetone phosphate acyltransferase (18:0), lipid particle, EC 2.3.1.15, 2.3.1.42
   dihydroxyacetone phosphate + 2 H+ + stearoyl-CoA → CoA + acylglycerone phosphate (18:0)  (lipid particle)
   Genes: GPT2
   Evidence: PMID 22345606
   Note: model.S(605,1014) curated (PR #222)

70. dihydroxyacetone phosphate acyltransferase (18:1), lipid particle, EC 2.3.1.15, 2.3.1.42
   dihydroxyacetone phosphate + 2 H+ + oleoyl-CoA → CoA + acylglycerone phosphate (18:1)  (lipid particle)
   Genes: GPT2
   Evidence: PMID 22345606
   Note: model.S(605,1015) curated (PR #222)

71. PA phosphatase (1-18:1, 2-16:1), ER membrane, EC 3.1.3.4
   H2O + phosphatidate (1-18:1, 2-16:1) → 2 H+ + phosphate + diglyceride (1-18:1, 2-16:1)  (endoplasmic reticulum membrane)
   Genes: PAH1
   Evidence: PMID 22345606
   Note: model.S(1281,1042) curated (PR #222)

72. diacylglycerol acyltransferase (1-18:1, 2-16:1, 3-16:0), ER membrane, EC 2.3.1.20, 2.3.1.22, 2.3.1.26
   palmitoyl-CoA + diglyceride (1-18:1, 2-16:1) → CoA + triglyceride (1-18:1, 2-16:1, 3-16:0)  (endoplasmic reticulum membrane)
   Genes: ARE1 or ARE2 or DGA1
   Evidence: PMID 22345606

73. diacylglycerol acyltransferase (1-18:1, 2-16:1, 3-16:1), ER membrane, EC 2.3.1.20, 2.3.1.22, 2.3.1.26
   palmitoleoyl-CoA(4-) + diglyceride (1-18:1, 2-16:1) → CoA + triglyceride (1-18:1, 2-16:1, 3-16:1)  (endoplasmic reticulum membrane)
   Genes: ARE1 or ARE2 or DGA1
   Evidence: PMID 22345606

74. diacylglycerol acyltransferase (1-18:1, 2-16:1, 3-18:0), ER membrane, EC 2.3.1.20, 2.3.1.22, 2.3.1.26
   stearoyl-CoA + diglyceride (1-18:1, 2-16:1) → CoA + triglyceride (1-18:1, 2-16:1, 3-18:0)  (endoplasmic reticulum membrane)
   Genes: ARE1 or ARE2 or DGA1
   Evidence: PMID 22345606

75. diacylglycerol acyltransferase (1-18:1, 2-16:1, 3-18:1), ER membrane, EC 2.3.1.20, 2.3.1.22, 2.3.1.26
   oleoyl-CoA + diglyceride (1-18:1, 2-16:1) → CoA + triglyceride (1-18:1, 2-16:1, 3-18:1)  (endoplasmic reticulum membrane)
   Genes: ARE1 or ARE2 or DGA1
   Evidence: PMID 22345606

76. lysoPA phosphatase (16:0), vacuolar membrane, EC 3.1.3.4, 3.1.3.81
   H2O + 1-acyl-sn-glycerol 3-phosphate (16:0) → phosphate + 2 H+ + 1-monoglyceride (16:0)  (vacuolar membrane)
   Genes: DPP1
   Evidence: PMID 22345606
   Note: model.S(1658,1918) curated (PR #222)

77. lysoPA phosphatase (16:1), vacuolar membrane, EC 3.1.3.4, 3.1.3.81
   H2O + 1-acyl-sn-glycerol 3-phosphate (16:1) → phosphate + 2 H+ + 1-monoglyceride (16:1)  (vacuolar membrane)
   Genes: DPP1
   Evidence: PMID 22345606
   Note: model.S(1658,1919) curated (PR #222)

78. lysoPA phosphatase (18:0), vacuolar membrane, EC 3.1.3.4, 3.1.3.81
   H2O + 1-acyl-sn-glycerol 3-phosphate (18:0) → phosphate + 2 H+ + 1-monoglyceride (18:0)  (vacuolar membrane)
   Genes: DPP1
   Evidence: PMID 22345606
   Note: model.S(1658,1920) curated (PR #222)

79. lysoPA phosphatase (18:1), vacuolar membrane, EC 3.1.3.4, 3.1.3.81
   H2O + 1-acyl-sn-glycerol 3-phosphate (18:1) → phosphate + 2 H+ + 1-monoglyceride (18:1)  (vacuolar membrane)
   Genes: DPP1
   Evidence: PMID 22345606
   Note: model.S(1658,1921) curated (PR #222)

80. lysoPE (1-16:0) oleoyl-CoA acyltransferase, lipid particle, EC 3.1.1.3
   oleoyl-CoA + 1-acylglycerophosphoethanolamine (16:0) → CoA + phosphatidylethanolamine (1-16:0, 2-18:1)  (lipid particle)
   Genes: TGL3
   Evidence: PMID 20016004

81. lysoPE (1-16:1) oleoyl-CoA acyltransferase, lipid particle, EC 3.1.1.3
   oleoyl-CoA + 1-acylglycerophosphoethanolamine (16:1) → CoA + phosphatidylethanolamine (1-16:1, 2-18:1)  (lipid particle)
   Genes: TGL3
   Evidence: PMID 20016004

82. lysoPE (1-18:0) oleoyl-CoA acyltransferase, lipid particle, EC 3.1.1.3
   oleoyl-CoA + 1-acylglycerophosphoethanolamine (18:0) → CoA + phosphatidylethanolamine (1-18:0, 2-18:1)  (lipid particle)
   Genes: TGL3
   Evidence: PMID 20016004

83. lysoPE (1-18:1) oleoyl-CoA acyltransferase, lipid particle, EC 3.1.1.3
   oleoyl-CoA + 1-acylglycerophosphoethanolamine (18:1) → CoA + phosphatidylethanolamine (1-18:1, 2-18:1)  (lipid particle)
   Genes: TGL3
   Evidence: PMID 20016004

84. PA kinase (1-16:0, 2-16:1), Golgi membrane
   phosphatidate (1-16:0, 2-16:1) + H+ + ATP ⇌ ADP + 1,2-diacylglycerol 3-diphosphate (1-16:0, 2-16:1)  (Golgi membrane)
   Note: model.S(1640,2934) curated (PR #222)

85. PA kinase (1-16:1, 2-16:1), Golgi membrane
   phosphatidate (1-16:1, 2-16:1) + H+ + ATP ⇌ ADP + 1,2-diacylglycerol 3-diphosphate (1-16:1, 2-16:1)  (Golgi membrane)
   Note: model.S(1640,2935) curated (PR #222)

86. PA kinase (1-18:0, 2-16:1), Golgi membrane
   phosphatidate (1-18:0, 2-16:1) + H+ + ATP ⇌ ADP + 1,2-diacylglycerol 3-diphosphate (1-18:0, 2-16:1)  (Golgi membrane)
   Note: model.S(1640,2936) curated (PR #222)

87. PA kinase (1-18:1, 2-16:1), Golgi membrane
   phosphatidate (1-18:1, 2-16:1) + H+ + ATP ⇌ ADP + 1,2-diacylglycerol 3-diphosphate (1-18:1, 2-16:1)  (Golgi membrane)
   Note: model.S(1640,2937) curated (PR #222)

88. PA kinase (1-16:0, 2-18:1), Golgi membrane
   phosphatidate (1-16:0, 2-18:1) + H+ + ATP ⇌ ADP + 1,2-diacylglycerol 3-diphosphate (1-16:0, 2-18:1)  (Golgi membrane)
   Note: model.S(1640,2938) curated (PR #222)

89. PA kinase (1-16:1, 2-18:1), Golgi membrane
   phosphatidate (1-16:1, 2-18:1) + H+ + ATP ⇌ ADP + 1,2-diacylglycerol 3-diphosphate (1-16:1, 2-18:1)  (Golgi membrane)
   Note: model.S(1640,2939) curated (PR #222)

90. PA kinase (1-18:0, 2-18:1), Golgi membrane
   phosphatidate (1-18:0, 2-18:1) + H+ + ATP ⇌ ADP + 1,2-diacylglycerol 3-diphosphate (1-18:0, 2-18:1)  (Golgi membrane)
   Note: model.S(1640,2940) curated (PR #222)

91. PA kinase (1-18:1, 2-18:1), Golgi membrane
   phosphatidate (1-18:1, 2-18:1) + H+ + ATP ⇌ ADP + 1,2-diacylglycerol 3-diphosphate (1-18:1, 2-18:1)  (Golgi membrane)
   Note: model.S(1640,2941) curated (PR #222)

92. acyl-CoA:sn-glycerol-3-phosphate 1-O-acyltransferase, EC 2.3.1.51
   Acyl-CoA + 1-acyl-sn-glycerol 3-phosphate ⇌ CoA + 1,2-diacyl-sn-glycerol 3-phosphate  (endoplasmic reticulum)
   Genes: ICT1 or LOA1
   KEGG R00851; MetaNetX MNXR106715
   Note: added after new annotation (PR #142)